A KEGG organism pathway
Organism: Pseudomonas aeruginosa PAO1-VE2 (Prokaryotes > Bacteria > other Gammaproteobacteria > Pseudomonas)
The steps and any description are KEGG's general ones. This genome's genes are matched to them by orthology.

Genes
  dnaQ (N296_1871): DNA polymerase III, epsilon subunit [K02342; EC 2.7.7.7]
  N296_3344: exonuclease family protein [K02342; EC 2.7.7.7]
  dnaE (N296_3764): DNA polymerase III, alpha subunit [K02337; EC 2.7.7.7]
  dnaX (N296_1574): DNA polymerase III, subunit gamma and tau [K02343; EC 2.7.7.7]
  holB (N296_3066): DNA polymerase III, delta' subunit [K02341; EC 2.7.7.7]
  holA (N296_4119): DNA polymerase III, delta subunit [K02340; EC 2.7.7.7]
  N296_3958: DNA polymerase III chi subunit, HolC family protein [K02339; EC 2.7.7.7]
  dnaN (N296_2): DNA polymerase III, beta subunit [K02338; EC 2.7.7.7]
  dnaB (N296_5101): replicative DNA helicase [K02314; EC 5.6.2.3]
  dnaG (N296_592): DNA primase [K02316; EC 2.7.7.101]
  ssb (N296_4364): single-stranded DNA-binding protein [K03111]
  N296_1870: RNase H family protein [K03469; EC 3.1.26.4]
  rnhB (N296_3766): ribonuclease HII [K03470; EC 3.1.26.4]
  polA (N296_5680): DNA polymerase I [K02335; EC 2.7.7.7]
  ligA (N296_1571): DNA ligase, NAD-dependent [K01972; EC 6.5.1.2]

This pathway is DNA replication - Pseudomonas aeruginosa PAO1-VE2.
KEGG pathway paei03030
Class: Genetic Information Processing > Replication and repair
